One subsystem of SRR9206259.asm1 (Gibbons-Lab/2021_microbiome_course_data), a genome-scale metabolic model of an organism or community that the file does not name: 12 reactions and 12 genes.
The model file names no subsystems; reactions are grouped by the subsystem or pathway that their identifiers have in BiGG, VMH, KEGG or MetaCyc, so a group may be only a fragment of its pathway.

reaction | equation | compartment | EC | gene rule | PMID
Aconitate hydratase | Citrate <-> Isocitrate | cytosol | 4.2.1.3 | k141_41_26 or (k141_41_25 and k141_41_26) | -
Aconitase (half-reaction B, Isocitrate hydro-lyase) | Cis-Aconitate + H2O <-> Isocitrate | cytosol | 4.2.1.3 | k141_41_26 | -
Isocitrate dehydrogenase (NADP) | Isocitrate + Nicotinamide adenine dinucleotide phosphate <-> 2-Oxoglutarate + CO2 + Nicotinamide adenine dinucleotide phosphate - reduced | cytosol | 1.1.1.42 | k141_41_28 | -
2-Oxogluterate dehydrogenase | 2-Oxoglutarate + Coenzyme A + Nicotinamide adenine dinucleotide -> CO2 + Nicotinamide adenine dinucleotide - reduced + Succinyl-CoA | cytosol | 1.2.1.52, 1.2.4.2, 1.8.1.4, 2.3.1.61 | k141_59_171 or k141_75_1 or (k141_59_171 and k141_75_1) | -
MNXR84838 | 2-Oxoglutarate + Coenzyme A + 2 Oxidized ferredoxin -> CO2 + 2 Reduced ferredoxin + H+ + Succinyl-CoA | cytosol | - | k141_69_7 and k141_69_8 | -
Aconitase (half-reaction A, Citrate hydro-lyase) | Citrate <-> Cis-Aconitate + H2O | cytosol | 4.2.1.3 | k141_41_26 | -
FRD | Flavin adenine dinucleotide reduced + Fumarate -> Flavin adenine dinucleotide oxidized + Succinate | cytosol | 1.3.5.1 | k141_64_375 | -
Fumarate reductase | Fumarate + Menaquinol 8 -> Menaquinone 8 + Succinate | cytosol | - | k141_0_72 or k141_64_375 or (k141_0_72 and k141_64_375) | -
Fumarate reductase | 2-Demethylmenaquinol 8 + Fumarate -> 2-Demethylmenaquinone 8 + Succinate | cytosol | 1.3.99.1 | k141_0_72 or k141_64_375 or (k141_0_72 and k141_64_375) | -
Fumarase | Fumarate + H2O <-> L-Malate | cytosol | 4.2.1.2 | k141_59_175 or k141_64_294 | -
Malate dehydrogenase | L-Malate + Nicotinamide adenine dinucleotide <-> H+ + Nicotinamide adenine dinucleotide - reduced + Oxaloacetate | cytosol | 1.1.1.299, 1.1.1.37 | k141_64_402 | -
Succinate dehydrogenase | Flavin adenine dinucleotide reduced + Fumarate -> Flavin adenine dinucleotide oxidized + Succinate | cytosol | 1.3.5.1 | k141_0_72 or k141_64_375 | -

Genes: k141_41_26, k141_41_25, k141_59_171, k141_75_1, k141_64_375, k141_0_72, k141_59_175, k141_64_294, k141_41_28, k141_69_7, k141_69_8, k141_64_402

Subsystem: Citric Acid Cycle